A KEGG organism pathway
Organism: Zymoseptoria tritici (Eukaryotes > Fungi > Ascomycetes > Dothideomycetes) (part 3 of 11)
The steps and any description are KEGG's general ones. This genome's genes are matched to them by orthology.

## Reaction sequence 20 (genes listed for only part of it)
(2) 4-Hydroxy-3-polyprenylbenzoate <=> 3,4-Dihydroxy-5-polyprenylbenzoate. 4-Hydroxy-3-polyprenylbenzoate + 2 Reduced [2Fe-2S] ferredoxin + Oxygen + 2 H+ <=> 3,4-Dihydroxy-5-polyprenylbenzoate + 2 Oxidized [2Fe-2S] ferredoxin + H2O (R08770, EC 1.14.15.45). Catalysed by 4-hydroxy-3-polyprenylbenzoate 5-hydroxylase / 2-methoxy-6-polyprenylphenol 4-hydroxylase: MYCGRDRAFT_93579.
(3) 3,4-Dihydroxy-5-polyprenylbenzoate <=> 3-Methoxy-4-hydroxy-5-polyprenylbenzoate. 3,4-Dihydroxy-5-polyprenylbenzoate + S-Adenosyl-L-methionine <=> 3-Methoxy-4-hydroxy-5-polyprenylbenzoate + S-Adenosyl-L-homocysteine (R08771, EC 2.1.1.114). Catalysed by polyprenyldihydroxybenzoate methyltransferase / 3-demethylubiquinol 3-O-methyltransferase: MYCGRDRAFT_69451.
(4) 3-Methoxy-4-hydroxy-5-polyprenylbenzoate <=> 2-Polyprenyl-6-methoxyphenol. 3-Methoxy-4-hydroxy-5-polyprenylbenzoate <=> 2-Polyprenyl-6-methoxyphenol + CO2 (R08772, EC 4.1.1.130). Catalysed by 4-hydroxy-3-methoxy-5-polyprenylbenzoate decarboxylase: MYCGRDRAFT_50997.
(5) 2-Polyprenyl-6-methoxyphenol <=> 2-Methoxy-6-all-trans-polyprenyl-1,4-benzoquinol. 2-Polyprenyl-6-methoxyphenol + 2 Reduced [2Fe-2S] ferredoxin + Oxygen + 2 H+ <=> 2-Methoxy-6-all-trans-polyprenyl-1,4-benzoquinol + 2 Oxidized [2Fe-2S] ferredoxin + H2O (R13426, EC 1.14.15.46). Catalysed by 4-hydroxy-3-polyprenylbenzoate 5-hydroxylase / 2-methoxy-6-polyprenylphenol 4-hydroxylase: MYCGRDRAFT_93579.
(6) 2-Methoxy-6-all-trans-polyprenyl-1,4-benzoquinol <=> 5-Methoxy-2-methyl-3-(all-trans-polyprenyl)benzene-1,4-diol. S-Adenosyl-L-methionine + 2-Methoxy-6-all-trans-polyprenyl-1,4-benzoquinol <=> S-Adenosyl-L-homocysteine + 5-Methoxy-2-methyl-3-(all-trans-polyprenyl)benzene-1,4-diol (R09737, EC 2.1.1.201). Catalysed by 2-methoxy-6-polyprenyl-1,4-benzoquinol methylase: MYCGRDRAFT_71344.
(7) 5-Methoxy-2-methyl-3-(all-trans-polyprenyl)benzene-1,4-diol => 2-Polyprenyl-3-methyl-6-methoxy-1,4-benzoquinone. Reaction R13456. No gene is listed for this step.
(8) 2-Polyprenyl-3-methyl-6-methoxy-1,4-benzoquinone <=> 2-Polyprenyl-3-methyl-5-hydroxy-6-methoxy-1,4-benzoquinone. Reaction R13408. No gene is listed for this step.
(9) 2-Polyprenyl-3-methyl-5-hydroxy-6-methoxy-1,4-benzoquinone <=> Ubiquinone. 2-Polyprenyl-3-methyl-5-hydroxy-6-methoxy-1,4-benzoquinone + S-Adenosyl-L-methionine <=> Ubiquinone + S-Adenosyl-L-homocysteine (R08781, EC 2.1.1.64). Catalysed by polyprenyldihydroxybenzoate methyltransferase / 3-demethylubiquinol 3-O-methyltransferase: MYCGRDRAFT_69451.

## Reaction sequence 21
(1) Acetyl-CoA + Oxaloacetate <=> Citrate. Reaction R00351 (CIT2, CIT3, CIT1), as in step 1 of reaction sequence 4.
(2) Citrate <=> cis-Aconitate. Reaction R01325 (ACO1), as in step 2 of reaction sequence 4.
(3) cis-Aconitate <=> Isocitrate. Reaction R01900 (ACO1), as in step 2 of reaction sequence 4.
(4) Isocitrate <=> Glyoxylate. Isocitrate <=> Succinate + Glyoxylate (R00479, EC 4.1.3.1). Catalysed by isocitrate/methylisocitrate lyase: MYCGRDRAFT_102083, MYCGRDRAFT_83726.
(5) Acetyl-CoA + Glyoxylate <=> (S)-Malate. (S)-Malate + CoA <=> Acetyl-CoA + H2O + Glyoxylate (R00472, EC 2.3.3.9). Catalysed by malate synthase: MYCGRDRAFT_70677.
(6) (S)-Malate <=> Oxaloacetate. Reaction R00342 (MDH2, mdh1), as in step 10 of reaction sequence 4.

## Reaction sequence 22
(1) Propanoyl-CoA <=> Propenoyl-CoA. Propanoyl-CoA + Oxygen <=> Propenoyl-CoA + Hydrogen peroxide (R12356, EC 1.3.3.6). Catalysed by acyl-CoA oxidase: MYCGRDRAFT_40497, MYCGRDRAFT_50735.
(2) Propenoyl-CoA <=> 3-Hydroxypropionyl-CoA. 3-Hydroxypropionyl-CoA <=> Propenoyl-CoA + H2O (R03045, EC 4.2.1.17, 4.2.1.-). Catalysed by enoyl-CoA hydratase: MYCGRDRAFT_38857; multifunctional beta-oxidation protein: MYCGRDRAFT_20760, MYCGRDRAFT_72489.
(3) 3-Hydroxypropionyl-CoA <=> 3-Hydroxypropanoate. 3-Hydroxypropanoate + CoA <=> 3-Hydroxypropionyl-CoA + H2O (R03158, EC 3.1.2.4). Catalysed by 3-hydroxyisobutyryl-CoA hydrolase: MYCGRDRAFT_103402.
(4) 3-Hydroxypropanoate <=> 3-Oxopropanoate. 3-Hydroxypropanoate + NAD+ <=> 3-Oxopropanoate + NADH + H+ (R01608, EC 1.1.1.59). Catalysed by 3-hydroxyisobutyrate/3-hydroxypropionate dehydrogenase: MYCGRDRAFT_110793, MYCGRDRAFT_48355.
(5) 3-Oxopropanoate <=> Acetyl-CoA. 3-Oxopropanoate + CoA + NAD+ <=> Acetyl-CoA + CO2 + NADH + H+ (R00705, EC 1.2.1.18, 1.2.1.27). Catalysed by malonate-semialdehyde dehydrogenase (acetylating) / methylmalonate-semialdehyde dehydrogenase: MYCGRDRAFT_40428. Alternatively: 3-Oxopropanoate + CoA + NADP+ <=> Acetyl-CoA + CO2 + NADPH + H+ (R00706, EC 1.2.1.18). Catalysed by malonate-semialdehyde dehydrogenase (acetylating) / methylmalonate-semialdehyde dehydrogenase: MYCGRDRAFT_40428.

## Reaction sequence 23 (genes listed for only part of it)
(1) Geranylgeranyl diphosphate <=> Prephytoene diphosphate. 2 Geranylgeranyl diphosphate <=> Diphosphate + Prephytoene diphosphate (R02065, EC 2.5.1.32). Catalysed by 15-cis-phytoene synthase / lycopene beta-cyclase: MYCGRDRAFT_51545.
(2) Prephytoene diphosphate <=> 15-cis-Phytoene. Prephytoene diphosphate <=> Diphosphate + 15-cis-Phytoene (R04218, EC 2.5.1.32). Catalysed by 15-cis-phytoene synthase / lycopene beta-cyclase: MYCGRDRAFT_51545.
(3) 15-cis-Phytoene <=> 15,9'-dicis-Phytofluene. Reaction R09653. No gene is listed for this step.
(4) 15,9'-dicis-Phytofluene <=> 9,15,9'-tricis-zeta-Carotene. Reaction R09654. No gene is listed for this step.
(5) 9,15,9'-tricis-zeta-Carotene <=> 9,9'-dicis-zeta-Carotene. Reaction R09655. No gene is listed for this step.
(6) 9,9'-dicis-zeta-Carotene <=> 7,9,9'-tricis-Neurosporene. Reaction R09656. No gene is listed for this step.
(7) 7,9,9'-tricis-Neurosporene <=> 7,9,7',9'-tetracis-Lycopene. Reaction R09658. No gene is listed for this step.
(8) 7,9,7',9'-tetracis-Lycopene <=> Lycopene. Reaction R07512. No gene is listed for this step.
(9) From the product of step 2: 15-cis-Phytoene <=> all-trans-Phytofluene. 15-cis-Phytoene + Acceptor <=> all-trans-Phytofluene + Reduced acceptor (R09692, EC 1.3.99.30). Catalysed by phytoene desaturase (3,4-didehydrolycopene-forming): MYCGRDRAFT_101921.
(10) all-trans-Phytofluene <=> all-trans-zeta-Carotene. all-trans-Phytofluene + Acceptor <=> all-trans-zeta-Carotene + Reduced acceptor (R04787, EC 1.3.99.30). Catalysed by phytoene desaturase (3,4-didehydrolycopene-forming): MYCGRDRAFT_101921.
(11) all-trans-zeta-Carotene <=> all-trans-Neurosporene. all-trans-zeta-Carotene + Reduced acceptor + Oxygen <=> all-trans-Neurosporene + 2 H2O + Acceptor (R04798, EC 1.3.99.30). Catalysed by phytoene desaturase (3,4-didehydrolycopene-forming): MYCGRDRAFT_101921.
(12) all-trans-Neurosporene <=> Lycopene. all-trans-Neurosporene + Reduced acceptor + Oxygen <=> Lycopene + Acceptor + 2 H2O (R04800, EC 1.3.99.30). Catalysed by phytoene desaturase (3,4-didehydrolycopene-forming): MYCGRDRAFT_101921.

## Reaction sequence 24
(1) UDP <=> dUDP. Reaction R02018 (MYCGRDRAFT_101786, MYCGRDRAFT_110972), as in step 7 of reaction sequence 12.
(2) dUDP <=> dUTP. Reaction R02331 (MYCGRDRAFT_95071), as in step 8 of reaction sequence 12.
(3) dUTP <=> dUMP. dUTP + H2O <=> dUMP + Diphosphate (R02100, EC 3.6.1.23). Catalysed by dUTP diphosphatase: MYCGRDRAFT_45051, MYCGRDRAFT_59391.
(4) dUMP <=> dTMP. dUMP + 5,10-Methylenetetrahydrofolate <=> Dihydrofolate + dTMP (R02101, EC 2.1.1.45). Catalysed by thymidylate synthase: MYCGRDRAFT_86308.
(5) dTMP <=> dTDP. ATP + dTMP <=> ADP + dTDP (R02094, EC 2.7.4.9). Catalysed by dTMP kinase: MYCGRDRAFT_47065.
(6) dTDP <=> dTTP. ATP + dTDP <=> ADP + dTTP (R02093, EC 2.7.4.6). Catalysed by nucleoside-diphosphate kinase: MYCGRDRAFT_95071.

## Reaction sequence 25
(1) IMP <=> Xanthosine 5'-phosphate. IMP + NAD+ + H2O <=> Xanthosine 5'-phosphate + NADH + H+ (R01130, EC 1.1.1.205). Catalysed by IMP dehydrogenase: MYCGRDRAFT_106783.
(2) Xanthosine 5'-phosphate <=> GMP. ATP + Xanthosine 5'-phosphate + Ammonia <=> AMP + Diphosphate + GMP (R01230, EC 6.3.5.2). Catalysed by GMP synthase (glutamine-hydrolysing): MYCGRDRAFT_75509. Alternatively: ATP + Xanthosine 5'-phosphate + L-Glutamine + H2O <=> AMP + Diphosphate + GMP + L-Glutamate (R01231, EC 6.3.5.2). Catalysed by GMP synthase (glutamine-hydrolysing): MYCGRDRAFT_75509.
(3) GMP <=> GDP. ATP + GMP <=> ADP + GDP (R00332, EC 2.7.4.8). Catalysed by guanylate kinase: MYCGRDRAFT_50786.
(4) GDP <=> GTP. ATP + GDP <=> ADP + GTP (R00330, EC 2.7.4.6). Catalysed by nucleoside-diphosphate kinase: MYCGRDRAFT_95071.

## Reaction sequence 26
(1) UMP <=> UDP. ATP + UMP <=> ADP + UDP (R00158, EC 2.7.4.14). Catalysed by UMP-CMP kinase: MYCGRDRAFT_117746.
(2) UDP <=> UTP. ATP + UDP <=> ADP + UTP (R00156, EC 2.7.4.6). Catalysed by nucleoside-diphosphate kinase: MYCGRDRAFT_95071.
(3) UTP <=> CTP. ATP + UTP + Ammonia <=> ADP + Orthophosphate + CTP (R00571, EC 6.3.4.2). Catalysed by CTP synthase: MYCGRDRAFT_69768. Alternatively: ATP + UTP + L-Glutamine + H2O <=> ADP + Orthophosphate + CTP + L-Glutamate (R00573, EC 6.3.4.2). Catalysed by CTP synthase: MYCGRDRAFT_69768.
(4) CTP <=> CDP. ATP + CDP <=> ADP + CTP (R00570, EC 2.7.4.6). Catalysed by nucleoside-diphosphate kinase: MYCGRDRAFT_95071.

## Reaction sequence 27
(1) Tetrahydrofolate <=> 5,10-Methylenetetrahydrofolate. 5,10-Methylenetetrahydrofolate + Glycine + H2O <=> Tetrahydrofolate + L-Serine (R00945, EC 2.1.2.1). Catalysed by glycine hydroxymethyltransferase: MYCGRDRAFT_72901, MYCGRDRAFT_82700.
(2) 5,10-Methylenetetrahydrofolate <=> 5,10-Methenyltetrahydrofolate. 5,10-Methylenetetrahydrofolate + NADP+ <=> 5,10-Methenyltetrahydrofolate + NADPH (R01220, EC 1.5.1.5). Catalysed by methylenetetrahydrofolate dehydrogenase (NADP+) / methenyltetrahydrofolate cyclohydrolase / formyltetrahydrofolate synthetase: MYCGRDRAFT_52059. Alternatively: 5,10-Methylenetetrahydrofolate + NAD+ <=> 5,10-Methenyltetrahydrofolate + NADH (R01218, EC 1.5.1.15). Catalysed by methylenetetrahydrofolate dehydrogenase (NAD+): MYCGRDRAFT_66908.
(3) 5,10-Methenyltetrahydrofolate <=> 10-Formyltetrahydrofolate. 5,10-Methenyltetrahydrofolate + H2O <=> 10-Formyltetrahydrofolate + H+ (R01655, EC 3.5.4.9). Catalysed by methylenetetrahydrofolate dehydrogenase (NADP+) / methenyltetrahydrofolate cyclohydrolase / formyltetrahydrofolate synthetase: MYCGRDRAFT_52059.
(4) 10-Formyltetrahydrofolate <=> Tetrahydrofolate. Tetrahydrofolate + Formate + ATP <=> ADP + Orthophosphate + 10-Formyltetrahydrofolate (R00943, EC 6.3.4.3). Catalysed by methylenetetrahydrofolate dehydrogenase (NADP+) / methenyltetrahydrofolate cyclohydrolase / formyltetrahydrofolate synthetase: MYCGRDRAFT_52059.

## Reaction sequence 28
(1) Pimeloyl-[acyl-carrier protein] <=> 8-Amino-7-oxononanoate. Pimeloyl-[acyl-carrier protein] + L-Alanine <=> 8-Amino-7-oxononanoate + Acyl-carrier protein + CO2 (R10124, EC 2.3.1.47). Catalysed by 8-amino-7-oxononanoate synthase: ALS2 (MYCGRDRAFT_48965), MYCGRDRAFT_49723.
(2) New starting compound: Pimeloyl-CoA <=> 8-Amino-7-oxononanoate. Pimeloyl-CoA + L-Alanine <=> 8-Amino-7-oxononanoate + CoA + CO2 (R03210, EC 2.3.1.47). Catalysed by 8-amino-7-oxononanoate synthase: ALS2, MYCGRDRAFT_49723.
(3) 8-Amino-7-oxononanoate <=> 7,8-Diaminononanoate. S-Adenosyl-L-methionine + 8-Amino-7-oxononanoate <=> S-Adenosyl-4-methylthio-2-oxobutanoate + 7,8-Diaminononanoate (R03231, EC 2.6.1.62). Catalysed by bifunctional dethiobiotin synthetase / spermidine---8-amino-7-oxononanoate transaminase: MYCGRDRAFT_111308.
(4) 7,8-Diaminononanoate <=> Dethiobiotin. ATP + 7,8-Diaminononanoate + CO2 <=> ADP + Orthophosphate + Dethiobiotin (R03182, EC 6.3.3.3). Catalysed by bifunctional dethiobiotin synthetase / spermidine---8-amino-7-oxononanoate transaminase: MYCGRDRAFT_111308.
(5) Dethiobiotin <=> Biotin. Dethiobiotin + Sulfur donor + 2 S-Adenosyl-L-methionine + 2 e- + 2 H+ <=> Biotin + 2 L-Methionine + 2 5'-Deoxyadenosine (R01078, EC 2.8.1.6). Catalysed by biotin synthase: MYCGRDRAFT_104260.

## Reaction sequence 29
(1) Palmitoyl-CoA <=> 3-Dehydrosphinganine. Palmitoyl-CoA + L-Serine <=> 3-Dehydrosphinganine + CoA + CO2 (R01281, EC 2.3.1.50). Catalysed by serine palmitoyltransferase: SPT3 (MYCGRDRAFT_49166), SPT1 (MYCGRDRAFT_76712), SPT2 (MYCGRDRAFT_99279).
(2) 3-Dehydrosphinganine <=> Sphinganine. Sphinganine + NADP+ <=> 3-Dehydrosphinganine + NADPH + H+ (R02978, EC 1.1.1.102). Catalysed by 3-dehydrosphinganine reductase: MYCGRDRAFT_35040, MYCGRDRAFT_48819.
(3) Sphinganine <=> Dihydroceramide. Acyl-CoA + Sphinganine <=> CoA + Dihydroceramide (R06517, EC 2.3.1.297). Catalysed by very-long-chain ceramide synthase: MYCGRDRAFT_108882, MYCGRDRAFT_87833.
(4) Dihydroceramide <=> N-Acylsphingosine. Dihydroceramide + 2 Ferrocytochrome b5 + Oxygen + 2 H+ <=> N-Acylsphingosine + 2 Ferricytochrome b5 + 2 H2O (R06519, EC 1.14.19.17). Catalysed by sphingolipid 4-desaturase/C4-monooxygenase: MYCGRDRAFT_111474.
(5) N-Acylsphingosine <=> Sphingosine. N-Acylsphingosine + H2O <=> Fatty acid + Sphingosine (R01494, EC 3.5.1.23). Catalysed by neutral ceramidase: MYCGRDRAFT_65151.

## Reaction sequence 30
(1) (Glc)3 (GlcNAc)2 (Man)9 (Asn)1 <=> (Glc)2 (GlcNAc)2 (Man)9 (Asn)1. H2O + G00009 <=> beta-D-Glucose + G00171 (R05979, EC 3.2.1.106). Catalysed by mannosyl-oligosaccharide glucosidase: MYCGRDRAFT_48810.
(2) (Glc)2 (GlcNAc)2 (Man)9 (Asn)1 <=> (Glc)1 (GlcNAc)2 (Man)9 (Asn)1. H2O + G00171 <=> D-Glucose + G00010 (R05980, EC 3.2.1.207). Catalysed by mannosyl-oligosaccharide alpha-1,3-glucosidase: MgAGL4 (MYCGRDRAFT_74623).
(3) (Glc)1 (GlcNAc)2 (Man)9 (Asn)1 <=> (GlcNAc)2 (Man)9 (Asn)1. H2O + G00010 <=> D-Glucose + G00011 (R05981, EC 3.2.1.207). Catalysed by mannosyl-oligosaccharide alpha-1,3-glucosidase: MgAGL4.
(4) (GlcNAc)2 (Man)9 (Asn)1 <=> (GlcNAc)2 (Man)8 (Asn)1. H2O + G00011 <=> D-Mannose + G10694 (R06722, EC 3.2.1.209). Catalysed by endoplasmic reticulum Man9GlcNAc2 1,2-alpha-mannosidase: MgAMN9 (MYCGRDRAFT_45066).
(5) (GlcNAc)2 (Man)8 (Asn)1 <=> (GlcNAc)2 (Man)5 (Asn)1. G10694 + 3 H2O <=> G00012 + 3 D-Mannose (R12479, EC 3.2.1.113). Catalysed by mannosyl-oligosaccharide alpha-1,2-mannosidase: AMN8 (MYCGRDRAFT_111235), MgAMN3 (MYCGRDRAFT_49195), MgAMN10 (MYCGRDRAFT_54752), MgAMN4 (MYCGRDRAFT_69447), MgAMN7 (MYCGRDRAFT_86746).

## Reaction sequence 31
(1) 3-Methyl-2-oxobutanoic acid <=> 2-Dehydropantoate. 5,10-Methylenetetrahydrofolate + 3-Methyl-2-oxobutanoic acid + H2O <=> Tetrahydrofolate + 2-Dehydropantoate (R01226, EC 2.1.2.11). Catalysed by 3-methyl-2-oxobutanoate hydroxymethyltransferase: MYCGRDRAFT_41284.
(2) 2-Dehydropantoate <=> (R)-Pantoate. (R)-Pantoate + NADP+ <=> 2-Dehydropantoate + NADPH + H+ (R02472, EC 1.1.1.169). Catalysed by 2-dehydropantoate 2-reductase: MYCGRDRAFT_106471, MYCGRDRAFT_70413, MYCGRDRAFT_71170, MYCGRDRAFT_74764.
(3) New starting compound: Spermine <=> 3-Aminopropanal. Spermine + Oxygen + H2O <=> Spermidine + 3-Aminopropanal + Hydrogen peroxide (R09076, EC 1.5.3.16, 1.5.3.17). Catalysed by polyamine oxidase: MYCGRDRAFT_90917; polyamine oxidase: MYCGRDRAFT_110027.
(4) 3-Aminopropanal <=> beta-Alanine. 3-Aminopropanal + NAD+ + H2O <=> beta-Alanine + NADH + H+ (R00904, EC 1.2.1.3). Catalysed by aldehyde dehydrogenase (NAD+): ALD1 (MYCGRDRAFT_105791), MYCGRDRAFT_109704, ALD2 (MYCGRDRAFT_39109), MYCGRDRAFT_41337, ALD3 (MYCGRDRAFT_48122).
(5) (R)-Pantoate + beta-Alanine <=> Pantothenate. ATP + (R)-Pantoate + beta-Alanine <=> AMP + Diphosphate + Pantothenate (R02473, EC 6.3.2.1). Catalysed by pantoate--beta-alanine ligase: MYCGRDRAFT_75418.

## Reaction sequence 32
(1) L-Glutamate <=> 4-Aminobutanoate. L-Glutamate <=> 4-Aminobutanoate + CO2 (R00261, EC 4.1.1.15). Catalysed by glutamate decarboxylase: MYCGRDRAFT_68234, MYCGRDRAFT_70646.
(2) 4-Aminobutanoate <=> Succinate semialdehyde. 4-Aminobutanoate + 2-Oxoglutarate <=> Succinate semialdehyde + L-Glutamate (R01648, EC 2.6.1.19). Catalysed by 4-aminobutyrate aminotransferase: MYCGRDRAFT_72635; 4-aminobutyrate aminotransferase / (S)-3-amino-2-methylpropionate transaminase: MYCGRDRAFT_36524.
(3) Succinate semialdehyde <=> Succinate. Succinate semialdehyde + NAD+ + H2O <=> Succinate + NADH + H+ (R00713, EC 1.2.1.16). Catalysed by succinate-semialdehyde dehydrogenase / glutarate-semialdehyde dehydrogenase: MYCGRDRAFT_66166. Alternatively: Succinate semialdehyde + NADP+ + H2O <=> Succinate + NADPH + H+ (R00714, EC 1.2.1.16, 1.2.1.79). Catalysed by succinate-semialdehyde dehydrogenase / glutarate-semialdehyde dehydrogenase: MYCGRDRAFT_66166.

## Reaction sequence 33
(1) IMP <=> N6-(1,2-Dicarboxyethyl)-AMP. GTP + IMP + L-Aspartate <=> GDP + Orthophosphate + N6-(1,2-Dicarboxyethyl)-AMP (R01135, EC 6.3.4.4). Catalysed by adenylosuccinate synthase: MYCGRDRAFT_74645.
(2) N6-(1,2-Dicarboxyethyl)-AMP <=> AMP. N6-(1,2-Dicarboxyethyl)-AMP <=> Fumarate + AMP (R01083, EC 4.3.2.2). Catalysed by adenylosuccinate lyase: MYCGRDRAFT_103679.
(3) AMP => ADP. ATP + AMP <=> 2 ADP (R00127, EC 2.7.4.3). Catalysed by adenylate kinase: MYCGRDRAFT_55692; adenylate kinase: MYCGRDRAFT_110557. Alternatively: Nucleoside triphosphate + AMP <=> NDP + ADP (R00333, EC 2.7.4.10). Catalysed by nucleoside-triphosphate--adenylate kinase: MYCGRDRAFT_72509.
(4) ADP <=> ATP. ATP + NDP <=> ADP + Nucleoside triphosphate (R00331, EC 2.7.4.6). Catalysed by nucleoside-diphosphate kinase: MYCGRDRAFT_95071.

## Reaction sequence 34
(1) Formaldehyde <=> Glycerone. D-Xylulose 5-phosphate + Formaldehyde <=> D-Glyceraldehyde 3-phosphate + Glycerone (R01440, EC 2.2.1.3). Catalysed by dihydroxyacetone synthase: MYCGRDRAFT_86253.
(2) Glycerone <=> Glycerone phosphate. ATP + Glycerone <=> ADP + Glycerone phosphate (R01011, EC 2.7.1.29). Catalysed by triose/dihydroxyacetone kinase / FAD-AMP lyase (cyclizing): MYCGRDRAFT_54399, MYCGRDRAFT_76425.
(3) Glycerone phosphate <=> D-Fructose 1,6-bisphosphate. Reaction R01068 (FBA1, MYCGRDRAFT_70268), as in step 4 of reaction sequence 9.
(4) D-Fructose 1,6-bisphosphate <=> D-Fructose 6-phosphate. Reaction R00762 (FBP1), as in step 8 of reaction sequence 13.

## Reaction sequence 35
(1) Sulfate <=> Adenylyl sulfate. ATP + Sulfate <=> Diphosphate + Adenylyl sulfate (R00529, EC 2.7.7.4). Catalysed by sulfate adenylyltransferase: MGSUL5 (MYCGRDRAFT_111611).
(2) Adenylyl sulfate <=> 3'-Phosphoadenylyl sulfate. ATP + Adenylyl sulfate <=> ADP + 3'-Phosphoadenylyl sulfate (R00509, EC 2.7.1.25). Catalysed by adenylylsulfate kinase: MGSUL6 (MYCGRDRAFT_89975).
(3) 3'-Phosphoadenylyl sulfate <=> Sulfite. Thioredoxin + 3'-Phosphoadenylyl sulfate <=> Thioredoxin disulfide + Sulfite + Adenosine 3',5'-bisphosphate (R02021, EC 1.8.4.8). Catalysed by phosphoadenosine phosphosulfate reductase: MGSUL7 (MYCGRDRAFT_101851).
(4) Sulfite <=> Hydrogen sulfide. Hydrogen sulfide + 3 NADP+ + 3 H2O <=> Sulfite + 3 NADPH + 3 H+ (R00858, EC 1.8.1.2). Catalysed by sulfite reductase (NADPH) flavoprotein alpha-component: MYCGRDRAFT_66305; sulfite reductase (NADPH) hemoprotein beta-component: MGSUL8 (MYCGRDRAFT_110909).

## Reaction sequence 36
(1) Glycine + Lipoylprotein <=> [Protein]-S8-aminomethyldihydrolipoyllysine + CO2 (R03425, EC 1.4.4.2). Catalysed by glycine cleavage system P protein (glycine dehydrogenase): MYCGRDRAFT_69333.
(2) [Protein]-S8-aminomethyldihydrolipoyllysine + Tetrahydrofolate <=> Dihydrolipoylprotein + 5,10-Methylenetetrahydrofolate + Ammonia (R04125, EC 2.1.2.10). Catalysed by glycine cleavage system T protein (aminomethyltransferase): MYCGRDRAFT_84158.
(3) Dihydrolipoylprotein <=> Lipoylprotein. Dihydrolipoylprotein + NAD+ <=> Lipoylprotein + NADH + H+ (R03815, EC 1.8.1.4). Catalysed by dihydrolipoyl dehydrogenase: LPD1.
(4) From the substrate of step 2: Glycine + Tetrahydrofolate <=> Ammonia + 5,10-Methylenetetrahydrofolate. Glycine + Tetrahydrofolate + NAD+ <=> 5,10-Methylenetetrahydrofolate + Ammonia + CO2 + NADH + H+ (R01221, EC 1.4.1.27). Catalysed by glycine cleavage system P protein (glycine dehydrogenase): MYCGRDRAFT_69333; dihydrolipoyl dehydrogenase: LPD1; glycine cleavage system T protein (aminomethyltransferase): MYCGRDRAFT_84158; glycine cleavage system H protein: MYCGRDRAFT_103362.

## Reaction sequence 37
(1) D-Galactose <=> alpha-D-Galactose (R10619, EC 5.1.3.3). Catalysed by aldose 1-epimerase: GALM1 (MYCGRDRAFT_111250), GALM2 (MYCGRDRAFT_98175).
(2) alpha-D-Galactose <=> alpha-D-Galactose 1-phosphate. ATP + alpha-D-Galactose <=> ADP + alpha-D-Galactose 1-phosphate (R01092, EC 2.7.1.6). Catalysed by galactokinase: MYCGRDRAFT_70015.
(3) alpha-D-Galactose 1-phosphate + UDP-glucose <=> UDP-alpha-D-galactose + D-Glucose 1-phosphate. UDP-glucose + alpha-D-Galactose 1-phosphate <=> D-Glucose 1-phosphate + UDP-alpha-D-galactose (R00955, EC 2.7.7.12). Catalysed by UDPglucose--hexose-1-phosphate uridylyltransferase: MYCGRDRAFT_72281.
(4) UDP-alpha-D-galactose <=> UDP-glucose. UDP-glucose <=> UDP-alpha-D-galactose (R00291, EC 5.1.3.2). Catalysed by UDP-glucose 4-epimerase: GALE (MYCGRDRAFT_101275).

## Reaction sequence 38
(1) Nitrate <=> Nitrite. Nitrite + NAD+ + H2O <=> Nitrate + NADH + H+ (R00794, EC 1.7.1.1, 1.7.1.2). Catalysed by nitrate reductase (NAD(P)H): MYCGRDRAFT_111003. Alternatively: Nitrite + NADP+ + H2O <=> Nitrate + NADPH + H+ (R00796, EC 1.7.1.2, 1.7.1.3). Catalysed by nitrate reductase (NAD(P)H): MYCGRDRAFT_111003.
(2) Nitrite <=> Ammonia. Ammonia + 3 NAD+ + 2 H2O <=> Nitrite + 3 NADH + 3 H+ (R00787, EC 1.7.1.4). Catalysed by nitrite reductase (NAD(P)H): MYCGRDRAFT_76215. Alternatively: Ammonia + 3 NADP+ + 2 H2O <=> Nitrite + 3 NADPH + 3 H+ (R00789, EC 1.7.1.4). Catalysed by nitrite reductase (NAD(P)H): MYCGRDRAFT_76215.

## Reaction sequence 39
(1) 3-Methyl-2-oxobutanoic acid + Acetyl-CoA <=> alpha-Isopropylmalate. alpha-Isopropylmalate + CoA <=> Acetyl-CoA + 3-Methyl-2-oxobutanoic acid + H2O (R01213, EC 2.3.3.13). Catalysed by 2-isopropylmalate synthase: MYCGRDRAFT_12048, MYCGRDRAFT_68243.
(2) alpha-Isopropylmalate => (2R,3S)-3-Isopropylmalate. alpha-Isopropylmalate <=> 2-Isopropylmaleate + H2O (R03968, EC 4.2.1.33). Catalysed by 3-isopropylmalate dehydratase: MYCGRDRAFT_109538. Then: (2R,3S)-3-Isopropylmalate <=> 2-Isopropylmaleate + H2O (R04001, EC 4.2.1.33). Catalysed by 3-isopropylmalate dehydratase: MYCGRDRAFT_109538.
(3) (2R,3S)-3-Isopropylmalate <=> 4-Methyl-2-oxopentanoate. (2R,3S)-3-Isopropylmalate + NAD+ <=> (2S)-2-Isopropyl-3-oxosuccinate + NADH + H+ (R04426, EC 1.1.1.85). Catalysed by 3-isopropylmalate dehydrogenase: MYCGRDRAFT_103221, MYCGRDRAFT_40731, MYCGRDRAFT_43729. Then: 4-Methyl-2-oxopentanoate + CO2 <=> (2S)-2-Isopropyl-3-oxosuccinate (R01652). Non-enzymatic.

## Reaction sequence 40
(1) Acetyl-CoA <=> Malonyl-CoA. ATP + Acetyl-CoA + HCO3- <=> ADP + Orthophosphate + Malonyl-CoA (R00742, EC 6.4.1.2). Catalysed by acetyl-CoA carboxylase / biotin carboxylase 1: ACC1 (MYCGRDRAFT_70199).
(2) Malonyl-CoA <=> Malonyl-[acyl-carrier protein]. Malonyl-CoA + Acyl-carrier protein <=> CoA + Malonyl-[acyl-carrier protein] (R01626, EC 2.3.1.39, 2.3.1.86). Catalysed by [acyl-carrier-protein] S-malonyltransferase: MYCGRDRAFT_50840; fatty acid synthase subunit beta, fungi type: MYCGRDRAFT_69244.
(3) From the substrate of step 1: Acetyl-CoA <=> Acetyl-[acyl-carrier protein]. Acetyl-CoA + Acyl-carrier protein <=> CoA + Acetyl-[acyl-carrier protein] (R01624, EC 2.3.1.86). Catalysed by fatty acid synthase subunit beta, fungi type: MYCGRDRAFT_69244.
(4) Acetyl-[acyl-carrier protein] + Malonyl-[acyl-carrier protein] <=> Acetoacetyl-[acp]. Reaction R04355 (FAS1, KSD2), as in step 1 of reaction sequence 1.

## Reaction sequence 41
(1) sn-Glycerol 3-phosphate <=> 1-Acyl-sn-glycerol 3-phosphate. sn-Glycerol 3-phosphate + Acyl-CoA <=> 1-Acyl-sn-glycerol 3-phosphate + CoA (R00851, EC 2.3.1.15). Catalysed by glycerol-3-phosphate O-acyltransferase / dihydroxyacetone phosphate acyltransferase: MYCGRDRAFT_56708.
(2) 1-Acyl-sn-glycerol 3-phosphate <=> Phosphatidate. Phosphatidate + CoA <=> 1-Acyl-sn-glycerol 3-phosphate + Acyl-CoA (R02241, EC 2.3.1.51). Catalysed by lysophosphatidate acyltransferase: MYCGRDRAFT_85380; lysophospholipid acyltransferase: MYCGRDRAFT_74592; TAG lipase / steryl ester hydrolase / phospholipase A2 / LPA acyltransferase: MYCGRDRAFT_86046; 1-acylglycerol-3-phosphate O-acyltransferase: MYCGRDRAFT_70410.
(3) Phosphatidate <=> 1,2-Diacyl-sn-glycerol. Phosphatidate + H2O <=> 1,2-Diacyl-sn-glycerol + Orthophosphate (R02239, EC 3.1.3.4). Catalysed by phosphatidate phosphatase LPIN: MYCGRDRAFT_41117.
(4) 1,2-Diacyl-sn-glycerol <=> Triacylglycerol. Triacylglycerol + CoA <=> 1,2-Diacyl-sn-glycerol + Acyl-CoA (R02251, EC 2.3.1.20). Catalysed by diacylglycerol O-acyltransferase 1: MYCGRDRAFT_108832.

## Reaction sequence 42
(1) D-Fructose 6-phosphate <=> D-Glucosamine 6-phosphate. L-Glutamine + D-Fructose 6-phosphate <=> L-Glutamate + D-Glucosamine 6-phosphate (R00768, EC 2.6.1.16). Catalysed by glutamine---fructose-6-phosphate transaminase (isomerizing): MYCGRDRAFT_110076.
(2) D-Glucosamine 6-phosphate <=> N-Acetyl-D-glucosamine 6-phosphate. Acetyl-CoA + D-Glucosamine 6-phosphate <=> CoA + N-Acetyl-D-glucosamine 6-phosphate (R02058, EC 2.3.1.4). Catalysed by glucosamine-phosphate N-acetyltransferase: MYCGRDRAFT_109386.
(3) N-Acetyl-D-glucosamine 6-phosphate <=> N-Acetyl-alpha-D-glucosamine 1-phosphate (R08193, EC 5.4.2.3). Catalysed by phosphoacetylglucosamine mutase: MYCGRDRAFT_103034.
(4) N-Acetyl-alpha-D-glucosamine 1-phosphate <=> UDP-N-acetyl-alpha-D-glucosamine. UTP + N-Acetyl-alpha-D-glucosamine 1-phosphate <=> Diphosphate + UDP-N-acetyl-alpha-D-glucosamine (R00416, EC 2.7.7.23). Catalysed by UDP-N-acetylglucosamine/UDP-N-acetylgalactosamine diphosphorylase: MYCGRDRAFT_106864.

## Reaction sequence 43
(1) Lycopene <=> 3,4-Dehydrolycopene. Lycopene + Reduced acceptor + Oxygen <=> 3,4-Dehydrolycopene + Acceptor + H2O (R07518, EC 1.3.99.30). Catalysed by phytoene desaturase (3,4-didehydrolycopene-forming): MYCGRDRAFT_101921.
(2) 3,4-Dehydrolycopene <=> Torulene (R10508, EC 5.5.1.19). Catalysed by 15-cis-phytoene synthase / lycopene beta-cyclase: MYCGRDRAFT_51545.
(3) Torulene <=> 4'-Apo-beta,psi-caroten-4'-al. Torulene + Oxygen <=> 4'-Apo-beta,psi-caroten-4'-al + 3-Methyl-2-butenal (R09782, EC 1.13.11.59). Catalysed by torulene dioxygenase: MYCGRDRAFT_72589, MYCGRDRAFT_72713.
(4) 4'-Apo-beta,psi-caroten-4'-al <=> Neurosporaxanthin. 4'-Apo-beta,psi-caroten-4'-al + NAD+ + H2O <=> Neurosporaxanthin + NADH + H+ (R09783, EC 1.2.1.82). Catalysed by beta-apo-4'-carotenal oxygenase: MYCGRDRAFT_98253.

## Reaction sequence 44
(1) 3-Phospho-D-glycerate <=> 3-Phosphonooxypyruvate. 3-Phospho-D-glycerate + NAD+ <=> 3-Phosphonooxypyruvate + NADH + H+ (R01513, EC 1.1.1.95). Catalysed by D-3-phosphoglycerate dehydrogenase / 2-oxoglutarate reductase: MYCGRDRAFT_105609, MYCGRDRAFT_66656.
(2) 3-Phosphonooxypyruvate <=> O-Phospho-L-serine. O-Phospho-L-serine + 2-Oxoglutarate <=> 3-Phosphonooxypyruvate + L-Glutamate (R04173, EC 2.6.1.52). Catalysed by phosphoserine aminotransferase: MYCGRDRAFT_55454.
(3) O-Phospho-L-serine <=> L-Serine. O-Phospho-L-serine + H2O <=> L-Serine + Orthophosphate (R00582, EC 3.1.3.3). Catalysed by phosphoserine phosphatase: MYCGRDRAFT_106539.

## Reaction sequence 45
(1) Chorismate <=> Prephenate (R01715, EC 5.4.99.5). Catalysed by chorismate mutase: MYCGRDRAFT_75755.
(2) Prephenate <=> Phenylpyruvate. Prephenate <=> Phenylpyruvate + H2O + CO2 (R01373, EC 4.2.1.51, 4.2.1.91). Catalysed by cyclohexadienyl dehydratase: MYCGRDRAFT_26410; prephenate dehydratase: MYCGRDRAFT_27205.
(3) Phenylpyruvate <=> L-Phenylalanine. L-Phenylalanine + 2-Oxoglutarate <=> Phenylpyruvate + L-Glutamate (R00694, EC 2.6.1.1, 2.6.1.5, 2.6.1.57, 2.6.1.9). Catalysed by histidinol-phosphate aminotransferase: MYCGRDRAFT_65750; aromatic amino acid aminotransferase I / 2-aminoadipate transaminase: MYCGRDRAFT_100367; aspartate aminotransferase, cytoplasmic: MYCGRDRAFT_100271; aspartate aminotransferase, mitochondrial: MYCGRDRAFT_53498.

Name of this pathway: Metabolic pathways - Zymoseptoria tritici
KEGG pathway ztr01100
